De Novo Triacylglycerol Biosynthesis TG(18:0/22:2(13Z,16Z)/24:0) (SMP0066074, PW067084)

Organism: Mus musculus
Category: Metabolite Pathway / Metabolic
Propagated by homology from SMP0018650

Description:
A triglyceride (TG, triacylglycerol, TAG, or triacylglyceride) is an ester derived from glycerol and three fatty acids. Triglycerides are the main constituents of body fat in humans and other animals, as well as vegetable fat. They are also present in the blood to enable the bidirectional transference of adipose fat and blood glucose from the liver, and are a major component of human skin oils (Wikipedia). De novo biosynthesis of triglycerides is also known as the phosphatidic acid pathway, and it is mainly associated with the liver and adipose tissue. All membrane-localized enzymes are coloured dark green in the image. First, dihydroxyacetone phosphate (or glycerone phosphate) from glycolysis is used by the cytosolic enzyme glycerol-3-phosphate dehydrogenase [NAD(+)] to synthesize sn-glycerol 3-phosphate. Second, the mitochondrial outer membrane enzyme glycerol-3-phosphate acyltransferase esterifies an acyl-group to the sn-1 position of sn-glycerol 3-phosphate to form 1-acyl-sn-glycerol 3-phosphate (lysophosphatidic acid or LPA). The next three steps are localized to the endoplasmic reticulum membrane. The enzyme 1-acyl-sn-glycerol-3-phosphate acyltransferase converts LPA into phosphatidic acid (1,2-diacyl-sn-glycerol 3-phosphate) by esterifying an acyl-group to the sn-2 position of the glycerol backbone. Next, magnesium-dependent phosphatidate phosphatase catalyzes the conversion of phosphatidic acid into diacylglycerol. Last, the enzyme diacylglycerol O-acyltransferase synthesizes triacylglycerol from diacylglycerol and a fatty acyl-CoA.

Reactions and transport:
1. NADH + Dihydroxyacetone phosphate + Hydrogen Ion => NAD + Glycerol 3-phosphate; catalysed by Glycerol-3-phosphate dehydrogenase [NAD(+)], cytoplasmic (Gpd1)
2. Stearoyl-CoA + Glycerol 3-phosphate => Coenzyme A + LPA(18:0/0:0); catalysed by Glycerol-3-phosphate acyltransferase 1, mitochondrial (Gpam)
3. Transport: LPA(18:0/0:0) [Mitochondrial Outer Membrane] => LPA(18:0/0:0) [Endoplasmic Reticulum Membrane]
4. LPA(18:0/0:0) + Docosadienoyl-CoA => Coenzyme A + PA(18:0/22:2(13Z,16Z)); catalysed by 1-acyl-sn-glycerol-3-phosphate acyltransferase beta (Agpat2)
5. Water + PA(18:0/22:2(13Z,16Z)) => DG(18:0/22:2(13Z,16Z)/0:0) + Phosphate; catalysed by Phosphatidate phosphatase LPIN1 (Lpin1)
6. Tetracosanoyl-CoA + DG(18:0/22:2(13Z,16Z)/0:0) => Coenzyme A + TG(18:0/22:2(13Z,16Z)/24:0); catalysed by Diacylglycerol O-acyltransferase 1 (Dgat1)

Linked pathways:
Glycolysis via Dihydroxyacetone phosphate

Proteins:
Diacylglycerol O-acyltransferase 1 (Dgat1, Q9Z2A7); Glycerol-3-phosphate acyltransferase 1, mitochondrial (Gpam, Q61586); Phosphatidate phosphatase LPIN1 (Lpin1, Q91ZP3); 1-acyl-sn-glycerol-3-phosphate acyltransferase beta (Agpat2, Q8K3K7); Glycerol-3-phosphate dehydrogenase [NAD(+)], cytoplasmic (Gpd1, P13707)

Metabolites:
Coenzyme A; DG(18:0/22:2(13Z,16Z)/0:0); Dihydroxyacetone phosphate; Docosadienoyl-CoA; Glycerol 3-phosphate; Hydrogen Ion; LPA(18:0/0:0); NAD; NADH; PA(18:0/22:2(13Z,16Z)); Phosphate; Stearoyl-CoA; TG(18:0/22:2(13Z,16Z)/24:0); Tetracosanoyl-CoA; Water

References:
PMID 8944226, PMID 3027100, PMID 3755721, PMID 3015943, PMID 11792863, PMID 11138012, PMID 16141072